AGORA2 Staphylococcus aureus M0197, a genome-scale metabolic model of Staphylococcus aureus M0197: subsystems with one or two reactions

1. Salicylate hydroxylase (EC 1.14.13.1)
   1-Hydroxy-2-naphthoate + 2 proton + Nicotinamide adenine dinucleotide - reduced + O2 => 1,2-Naphthalenediol + Carbon dioxide + Water + Nicotinamide adenine dinucleotide  (cytosol)
   Genes: SWY_RS05775
2. salicylate,NADH:oxygen oxidoreductase (1-hydroxylating, decarboxylating), EC 1.14.13.1
   proton + Nicotinamide adenine dinucleotide - reduced + O2 + Salicylic acid, o-Hydroxybenzoic acid => Catechol + Carbon dioxide + Water + Nicotinamide adenine dinucleotide  (cytosol)
   Genes: SWY_RS05775
Subsystem: Polycyclic aromatic hydrocarbon degradation

1. 4-oxalocrotonate tautomerase, EC 5.3.2.6
   2-Hydroxymuconate <=> 4-Oxalocrotonate  (cytosol)
   Genes: SWY_RS14705
Subsystem: Benzoate degradation

1. 4-Hydroxy-L-threonine synthase, EC 4.2.3.1
   Water + O-Phospho-4-hydroxy-L-threonine => 4-Hydroxy-L-threonine + hydrogenphosphate  (cytosol)
   Genes: SWY_RS14545
2. Pyridoxine biosynthesis glutamine amidotransferase, EC 2.4.2.-
   Glyceraldehyde 3-phosphate + L-glutamine + D-ribulose 5-phosphate(2-) => L-glutamate + 3 Water + proton + hydrogenphosphate + Pyridoxal 5-phosphate  (cytosol)
   Genes: SWY_RS10225 or SWY_RS10220
Subsystem: Vitamin B6 metabolism

1. 4-Nitrophenyl phosphate phosphohydrolase, EC 3.1.3.1, 3.1.3.2, 3.1.3.41
   4-nitrophenyl phosphate(2-) + Water => proton + hydrogenphosphate + 4-Hydroxynitrobenzene, p-Nitrophenol  (cytosol)
   Genes: SWY_RS07360
2. Acylamide aminohydrolase, EC 3.5.1.4
   Benzamide + Water => benzoate + Ammonium  (cytosol)
   Genes: SWY_RS04420
Subsystem: Aminobenzoate degradation

1. D-arabino-3-Hexulose 6-phosphate formaldehyde-lyase, EC 4.1.2.43
   formaldehyde + D-ribulose 5-phosphate(2-) <=> D-arabino-6-Phospho-hex-3-ulose  (cytosol)
   Genes: SWY_RS10475
2. 6-phospho-3-hexuloisomerase, EC 5.3.1.27
   D-arabino-6-Phospho-hex-3-ulose <=> D-Fructose 6-phosphate  (cytosol)
   Genes: SWY_RS10480
Subsystem: Methane metabolism

1. Cytochrome Cbb3 oxidase (Ubiquinol), EC 1.10.3.10
   4 proton [cytosol] + 0.5 O2 [cytosol] + Ubiquinol-8 [cytosol] => Water [cytosol] + 4 proton [extracellular space] + Ubiquinone-8 [cytosol]
   Genes: 1157015.3.1708_10.peg or 1157015.3.1709_9.peg or 1157015.3.1710_11.peg or 1157015.3.1711_12.peg
2. Inorganic Diphosphatase, EC 3.6.1.1
   Water + Diphosphate => proton + 2 hydrogenphosphate  (cytosol)
   Genes: SWY_RS17790
Subsystem: Oxidative phosphorylation

1. glutamyl-tRNA reductase, EC 1.2.1.70
   L-Glutamyl-tRNA(Glu) + proton + Nicotinamide adenine dinucleotide phosphate - reduced => L-Glutamate 1-semialdehyde + Nicotinamide adenine dinucleotide phosphate + tRNA (Glu)  (cytosol)
   Genes: SWY_RS16385
2. Glutamyl-tRNA synthetase, EC 6.1.1.17
   ATP + L-glutamate + tRNA (Glu) => AMP + L-Glutamyl-tRNA(Glu) + Diphosphate  (cytosol)
   Genes: SWY_RS10265
Subsystem: tRNA Charging

1. Carboxylic Acid Dissociation, EC 4.2.1.1
   Carbon dioxide + Water <=> proton + Bicarbonate  (cytosol)
Subsystem: Miscellaneous

1. Cystathionine Gamma-Lyase, EC 4.4.1.1
   Water + selenomethionine <=> 2-Oxobutanoate + Methaneselenol + Ammonium  (cytosol)
   Genes: 1157015.3.1140.peg
Subsystem: Selenoamino acid metabolism

1. isochorismatase, EC 3.3.2.1
   Water + Isochorismate => 2,3-Dihydro-2,3-dihydroxybenzoate + Pyruvate  (cytosol)
   Genes: SWY_RS07450
Subsystem: Biosynthesis of siderophore group nonribosomal peptides

1. nitric oxide dioxygenase, EC 1.14.12.17
   Nicotinamide adenine dinucleotide - reduced + 2 Nitric oxide + 2 O2 => proton + Nicotinamide adenine dinucleotide + 2 Nitrate  (cytosol)
   Genes: 1157015.3.943_88.peg
2. nitric oxide dioxygenase, EC 1.14.12.17
   Nicotinamide adenine dinucleotide phosphate - reduced + 2 Nitric oxide + 2 O2 => proton + Nicotinamide adenine dinucleotide phosphate + 2 Nitrate  (cytosol)
   Genes: 1157015.3.943_88.peg
Subsystem: Nitrogen metabolism

1. RE1944, EC 2.3.1.65
   ATP + Lipoate <=> lipoyl-AMP(1-) + Diphosphate  (cytosol)
   Genes: SWY_RS12635 or SWY_RS09310
Subsystem: Lipoate metabolism

1. sulfite reductase (NADPH2), EC 1.8.1.2
   5 proton + 3 Nicotinamide adenine dinucleotide phosphate - reduced + Sulfite => 3 Water + Hydrogen sulfide + 3 Nicotinamide adenine dinucleotide phosphate  (cytosol)
   Genes: 1157015.3.624_15.peg
2. Thioredoxin reductase (EC 1.8.1.9)
   proton + Nicotinamide adenine dinucleotide phosphate - reduced + Oxidized thioredoxin <=> Nicotinamide adenine dinucleotide phosphate + Reduced thioredoxin  (cytosol)
   Genes: SWY_RS15265 or SWY_RS06110 or SWY_RS11430
Subsystem: Sulfur metabolism

1. Peptide-methionine thioredoxin-disulfide S-oxidoreductase
   Water + Peptide-L-methionine + Oxidized thioredoxin <=> Peptide-L-methionine (R)-S-oxide + Reduced thioredoxin  (cytosol)
   Genes: SWY_RS15000
Subsystem: Others